One subsystem of EMBL GEMs Gottschalkia acidurici 9a, a genome-scale metabolic model of Gottschalkia acidurici 9a: 108 reactions and 84 genes.
The model file names no subsystems; reactions are grouped by the subsystem or pathway that their identifiers have in BiGG, VMH, KEGG or MetaCyc, so a group may be only a fragment of its pathway.

- Apoprotein + CoA => Acyl carrier protein + H+ + Adenosine 3',5'-bisphosphate in the cytosol. Acyl-carrier protein synthase (EC 2.7.8.7), encoded by WP_014968224.1.
- Chorismate + L-Glutamine => 4-amino-4-deoxychorismate + L-Glutamate in the cytosol. 4-amino-4-deoxychorismate synthase (EC 2.6.1.85), encoded by WP_014968250.1 and WP_014968251.1.
- 4-amino-4-deoxychorismate => 4-Aminobenzoate + H+ + Pyruvate in the cytosol. 4-aminobenzoate synthase (EC 4.1.3.38), encoded by WP_014968249.1 or WP_081580422.1.
- 4-Aminobenzoate + 6-hydroxymethyl-dihydropterin pyrophosphate => Dihydropteroate + Diphosphate in the cytosol. Dihydropteroate synthase (EC 2.5.1.15), encoded by WP_014968246.1.
- ATP + Dihydropteroate + L-Glutamate => ADP + 7,8-Dihydrofolate + H+ + Phosphate in the cytosol. Dihydrofolate synthase (EC 6.3.2.17), encoded by WP_014967033.1.
- 7,8-Dihydrofolate + H+ + NADPH <=> NADP+ + 5,6,7,8-Tetrahydrofolate in the cytosol. Dihydrofolate reductase (EC 1.5.1.3), encoded by WP_014966591.1.
- Glyceraldehyde 3-phosphate + H+ + Pyruvate => CO2 + 1-deoxy-D-xylulose 5-phosphate in the cytosol. 1-deoxy-D-xylulose 5-phosphate synthase (EC 2.2.1.7), encoded by WP_014967534.1.
- 1-deoxy-D-xylulose 5-phosphate + H+ + NADPH => 2-C-methyl-D-erythritol 4-phosphate + NADP+ in the cytosol. 1-deoxy-D-xylulose reductoisomerase (EC 1.1.1.267), encoded by WP_014967709.1.
- 2-C-methyl-D-erythritol 4-phosphate + CTP + H+ => 4-(cytidine 5'-diphospho)-2-C-methyl-D-erythritol + Diphosphate in the cytosol. 2-C-methyl-D-erythritol 4-phosphate cytidylyltransferase (EC 2.7.7.60), encoded by WP_014968447.1.
- 4-(cytidine 5'-diphospho)-2-C-methyl-D-erythritol + ATP => 2-phospho-4-(cytidine 5'-diphospho)-2-C-methyl-D-erythritol + ADP + H+ in the cytosol. 4-(cytidine 5'-diphospho)-2-C-methyl-D-erythritol kinase (EC 2.7.1.148), encoded by WP_014966366.1.
- 2-phospho-4-(cytidine 5'-diphospho)-2-C-methyl-D-erythritol => 2-C-methyl-D-erythritol 2,4-cyclodiphosphate + CMP in the cytosol. 2-C-methyl-D-erythritol 2,4-cyclodiphosphate synthase (EC 4.6.1.12), encoded by WP_014968444.1.
- ATP + Dehydroglycine + 1-deoxy-D-xylulose 5-phosphate + H+ + IscS with bound sulfur + NADPH => 4-Methyl-5-(2-phosphoethyl)-thiazole + AMP + CO2 + 2 H2O + IscS sulfur acceptor protein + NADP+ + Diphosphate in the cytosol. Thiazole phosphate synthesis, no gene assigned.
- 2-Methyl-4-amino-5-hydroxymethylpyrimidine diphosphate + 4-Methyl-5-(2-phosphoethyl)-thiazole + H+ => Diphosphate + Thiamin monophosphate in the cytosol. Thiamine-phosphate diphosphorylase (EC 2.5.1.3), encoded by WP_051003974.1.
- ATP + Thiamin monophosphate => ADP + Thiamine diphosphate in the cytosol. Thiamine-phosphate kinase (EC 2.7.4.16), no gene assigned.
- 2 H2O + Thiamine diphosphate => H+ + 2 Phosphate + Thiamin in the cytosol. Acidphosphatase (EC 3.1.3.2), no gene assigned.
- L-Cysteine + IscS sulfur acceptor protein => L-Alanine + IscS with bound sulfur in the cytosol. ISC Cysteine desulfuration, encoded by WP_095532014.1.
- L-Alanine + Pyridoxal 5'-phosphate => Pyridoxamine 5'-phosphate + Pyruvate in the cytosol. Alanine transaminase, encoded by WP_014967867.1.
- H2O + O2 + Pyridoxamine 5'-phosphate => Hydrogen peroxide + Ammonium + Pyridoxal 5'-phosphate in the cytosol. Pyridoxamine 5'-phosphate oxidase (EC 1.4.3.5), no gene assigned.
- D-Alanine + Pyridoxal 5'-phosphate => Pyridoxamine 5'-phosphate + Pyruvate in the cytosol. D-alanine transaminase, encoded by WP_014967867.1.
- H2O + Pyridoxal 5'-phosphate => Phosphate + Pyridoxal in the cytosol. Pyridoxal 5-phosphate phosphatase (EC 3.1.3.74), encoded by WP_014967903.1.
- ATP + Pyridoxal => ADP + H+ + Pyridoxal 5'-phosphate in the cytosol. Pyridoxal kinase (EC 2.7.1.35), no gene assigned.
- [2Fe-1S] desulfurated iron-sulfur cluster + IscS with bound sulfur + IscU scaffold protein => 4 H+ + IscS sulfur acceptor protein + IscU with bound [2Fe-2S] cluster in the cytosol. ISC [2Fe-2S] regeneration, encoded by WP_041701611.1 and WP_095532014.1.
- FADH2 + 2 Fe2+ + 2 IscS with bound sulfur + IscU with bound [2Fe-2S] cluster => FAD + 6 H+ + 2 IscS sulfur acceptor protein + IscU with two bound [2Fe-2S] clusters in the cytosol. ISC [2Fe-2S] Synthesis II, encoded by WP_041701611.1 and WP_095532014.1.
- FADH2 + 2 H+ + IscU with two bound [2Fe-2S] clusters => FAD + IscU with bound [4Fe-4S] cluster in the cytosol. ISC [4Fe-4S] Reduction, encoded by WP_041701611.1 or (WP_041701611.1 and WP_095532014.1).
- 4 H+ + IscU with bound [4Fe-4S] cluster => [4Fe-4S] iron-sulfur cluster + IscU scaffold protein in the cytosol. ISC [4Fe-4S] Transfer, encoded by WP_041701611.1 and WP_095532014.1.
- [4Fe-4S] iron-sulfur cluster + 2 S-Adenosyl-L-methionine + H+ + NAD+ + Octanoate (protein bound) => [2Fe-2S] iron-sulfur cluster + 2 5'-Deoxyadenosine + 2 Fe2+ + Lipoate (protein bound) + 2 L-Methionine + NADH in the cytosol. Lipoate synthase, encoded by WP_014966297.1.
- [2Fe-2S] iron-sulfur cluster + S-Adenosyl-L-methionine + Dethiobiotin => [2Fe-1S] desulfurated iron-sulfur cluster + Biotin + 5'-Deoxyadenosine + H+ + L-Methionine in the cytosol. Biotin synthase, encoded by WP_014966304.1 or WP_014968060.1.
- Dethiobiotin + 2 Sulfur <=> Biotin + Hydrogen sulfide in the cytosol. Biotin synthase (EC 2.8.1.6), no gene assigned.
- 5'-Deoxyadenosine + H2O => 5'-deoxyribose + Adenine in the cytosol. 5'-deoxyadenosine nuclosidase, no gene assigned.
- Fe2+ + Protoporphyrin => 2 H+ + Protoheme in the cytosol. Ferrochelatase (EC 4.99.1.1), no gene assigned.
- Fe2+ + Sirohydrochlorin => 3 H+ + Siroheme in the cytosol. Sirohydrochlorin ferrochelatase (EC 4.99.1.4), encoded by WP_014968597.1.
- 4 H+ + IscU with bound [2Fe-2S] cluster => [2Fe-2S] iron-sulfur cluster + IscU scaffold protein in the cytosol. ISC [2Fe-2S] Transfer, encoded by WP_041701611.1 and WP_095532014.1.
- IscS with bound sulfur + MoaD Protein with bound AMP + NADH => AMP + IscS sulfur acceptor protein + MoaD Protein with thiocarboxylate + NAD+ in the cytosol. MoaD sulfuration (nadh, assumed), encoded by WP_041702147.1 and WP_095532014.1.
- Cyclic pyranopterin monophosphate + Cu2+ + 2 MoaD Protein with thiocarboxylate => 5 H+ + 2 MoaD Protein with carboxylate + Molybdopterin in the cytosol. Molybdopterin synthase, encoded by WP_014969022.1 and WP_041702147.1.
- ATP + H+ + MoaD Protein with carboxylate => MoaD Protein with bound AMP + Diphosphate in the cytosol. Molybdopterin synthase sulfurylase, encoded by WP_014968635.1.
- ATP + H+ + Molybdopterin => Adenylated molybdopterin + Diphosphate in the cytosol. Molybdopterin adenylyltransferase (EC 2.7.7.75), encoded by WP_014969035.1.
- Molybdenum cofactor + Adenylated molybdopterin => AMP + Bis-molybdenum cofactor + Cu2+ in the cytosol. Bis-molybdenum cofactor synthase, encoded by WP_014968052.1 or WP_014969029.1 or WP_081580430.1.
- Bis-molybdenum cofactor + GTP + H+ => Bis-molybdopterin mono-guanine dinucleotide + Diphosphate in the cytosol. Bis-molybdopterin guanine dinucleotide synthase (single GDP), encoded by WP_014967808.1 or WP_014969034.1.
- Bis-molybdopterin mono-guanine dinucleotide + GTP + H+ => Bis-molybdopterin guanine dinucleotide + Diphosphate in the cytosol. Bis-molybdopterin guanine dinucleotide synthase, encoded by WP_014967808.1 or WP_014969034.1.
- 2 H+ + Molybdate + Adenylated molybdopterin => AMP + Cu2+ + H2O + Molybdenum cofactor in the cytosol. Molybdenum cofactor synthase, encoded by WP_014968052.1 or WP_014969029.1 or WP_081580430.1.
- ATP + L-Glutamate + TRNA (Glu) => AMP + L-Glutamyl-tRNA(Glu) + Diphosphate in the cytosol. Glutamyl-tRNA synthetase (EC 6.1.1.24), encoded by WP_014968426.1.
- L-Glutamyl-tRNA(Glu) + H+ + NADPH => L-Glutamate 1-semialdehyde + NADP+ + TRNA (Glu) in the cytosol. Glutamyl-tRNA reductase (EC 1.2.1.70), encoded by WP_014968598.1.
- L-Glutamate 1-semialdehyde <=> 5-Amino-4-oxopentanoate in the cytosol. Glutamate-1-semialdehyde aminotransferase (EC 5.4.3.8), encoded by WP_014968592.1.
- 2 5-Amino-4-oxopentanoate => H+ + 2 H2O + Porphobilinogen in the cytosol. Porphobilinogen synthase (EC 4.2.1.24), encoded by WP_014968594.1.
- H2O + 4 Porphobilinogen => Hydroxymethylbilane + 4 Ammonium in the cytosol. Hydroxymethylbilane synthase (EC 4.3.1.8), encoded by WP_014968596.1.
- Hydroxymethylbilane => H2O + Uroporphyrinogen III in the cytosol. Uroporphyrinogen-III synthase (EC 4.2.1.75), encoded by WP_014968595.1.
- 2 S-Adenosyl-L-methionine + Uroporphyrinogen III => 2 S-Adenosyl-L-homocysteine + Dihydrosirohydrochlorin + H+ in the cytosol. Uroporphyrinogen methyltransferase (EC 2.1.1.107), encoded by WP_014968595.1.
- Dihydrosirohydrochlorin + NAD+ => H+ + NADH + Sirohydrochlorin in the cytosol. Sirohydrochlorin dehydrogenase (NAD) (EC 1.3.1.76), encoded by WP_014968597.1.
- 4 H+ + Uroporphyrinogen III => 4 CO2 + Coproporphyrinogen III in the cytosol. Uroporphyrinogen decarboxylase (uroporphyrinogen III) (EC 4.1.1.37), no gene assigned.
- Coproporphyrinogen III + 2 H+ + O2 => 2 CO2 + 2 H2O + Protoporphyrinogen IX in the cytosol. Coproporphyrinogen oxidase (O2 required) (EC 1.3.3.3), encoded by WP_014967772.1 or WP_014967874.1.
- 1.5 O2 + Protoporphyrinogen IX => 3 H2O + Protoporphyrin in the cytosol. Protoporphyrinogen oxidase (aerobic) (EC 1.3.3.4), encoded by WP_014966401.1.
- 5-amino-1-(5-phospho-D-ribosyl)imidazole + H2O + NAD+ => 4-Amino-2-methyl-5-phosphomethylpyrimidine + 2 Formate + 3 H+ + NADH in the cytosol. 4-amino-2-methyl-5-phosphomethylpyrimidine synthetase, encoded by WP_014966764.1.
- 4-Amino-2-methyl-5-phosphomethylpyrimidine + ATP => 2-Methyl-4-amino-5-hydroxymethylpyrimidine diphosphate + ADP in the cytosol. Phosphomethylpyrimidine kinase (EC 2.7.4.7), encoded by WP_014967915.1.
- L-Aspartate + H+ => Beta-Alanine + CO2 in the cytosol. Aspartate 1-decarboxylase (EC 4.1.1.15), encoded by WP_014968713.1.
- Beta-Alanine + ATP + (R)-Pantoate => AMP + H+ + (R)-Pantothenate + Diphosphate in the cytosol. Pantothenate synthase (EC 6.3.2.1), encoded by WP_014968714.1.
- ATP + (R)-Pantothenate => D-4'-Phosphopantothenate + ADP + H+ in the cytosol. Pantothenate kinase (EC 2.7.1.33), encoded by WP_014968183.1 or WP_014968493.1.
- D-4'-Phosphopantothenate + CTP + L-Cysteine => N-((R)-4-Phosphopantothenoyl)-L-cysteine + CMP + H+ + Diphosphate in the cytosol. Phosphopantothenate-cysteine ligase (EC 6.3.2.5), encoded by WP_014967830.1.
- N-((R)-4-Phosphopantothenoyl)-L-cysteine + H+ => CO2 + Pantetheine 4'-phosphate in the cytosol. Phosphopantothenoylcysteine decarboxylase (EC 4.1.1.36), encoded by WP_014967830.1.
- ATP + H+ + Pantetheine 4'-phosphate => Dephospho-CoA + Diphosphate in the cytosol. Pantetheine-phosphate adenylyltransferase (EC 2.7.7.3), encoded by WP_014967805.1.
- ATP + Dephospho-CoA => ADP + CoA + H+ in the cytosol. Dephospho-CoA kinase (EC 2.7.1.24), encoded by WP_014967142.1.
- L-Cysteine + Dethiobiotin => L-Alanine + Biotin + 2 H+ in the cytosol. Biotin synthase (ala-L producing), encoded by WP_014968060.1.
- S-Adenosyl-L-methionine + Dethiobiotin + Sulfur => Biotin + 5'-Deoxyadenosine + H+ + L-Methionine in the cytosol. Biotin synthase (EC 2.8.1.6), encoded by WP_014966304.1 or WP_014968060.1.
- GTP + H2O => Cyclic pyranopterin monophosphate + Diphosphate in the cytosol. Cyclic pyranopterin monophosphate synthase (EC 4.1.99.18), encoded by WP_041702225.1 and WP_081580403.1.
- D-Ribulose 5-phosphate => 3,4-dihydroxy-2-butanone 4-phosphate + Formate + H+ in the cytosol. 3,4-Dihydroxy-2-butanone-4-phosphate synthase (EC 4.1.99.12), encoded by WP_014968726.1.
- 4-(1-D-Ribitylamino)-5-aminouracil + 3,4-dihydroxy-2-butanone 4-phosphate => 6,7-Dimethyl-8-(1-D-ribityl)lumazine + 2 H2O + Phosphate in the cytosol. Riboflavin synthase (EC 2.5.1.78), encoded by WP_014968727.1.
- 2 6,7-Dimethyl-8-(1-D-ribityl)lumazine => 4-(1-D-Ribitylamino)-5-aminouracil + Riboflavin in the cytosol. Riboflavin synthase (EC 2.5.1.9), no gene assigned.
- ATP + Riboflavin => ADP + FMN + H+ in the cytosol. Riboflavin kinase (EC 2.7.1.26), encoded by WP_014967697.1.
- ATP + FMN + H+ => FAD + Diphosphate in the cytosol. FMN adenylyltransferase (EC 2.7.7.2), encoded by WP_014967697.1.
- FMN + H+ + NADH => Reduced FMN + NAD+ in the cytosol. FMN reductase (EC 1.5.1.42), encoded by WP_014968465.1.
- H+ + O-Succinylbenzoyl-CoA => 1,4-dihydroxy-2-napthoyl-CoA + H2O in the cytosol. 1,4-dihydroxy-2-napthoyl-CoA synthase, no gene assigned.
- 1,4-dihydroxy-2-napthoyl-CoA + H2O => CoA + 1,4-Dihydroxy-2-naphthoate + H+ in the cytosol. 1,4-dihydroxy-2-napthoyl-CoA thioesterase, encoded by WP_014968159.1.
- 1,4-Dihydroxy-2-naphthoate + All-trans-Octaprenyl diphosphate => 2-Demethylmenaquinone 8 + CO2 + H+ + Diphosphate in the cytosol. 1,4-dihydroxy-2-naphthoate octaprenyltransferase, no gene assigned.
- 2-Demethylmenaquinone 8 + S-Adenosyl-L-methionine => S-Adenosyl-L-homocysteine + H+ + Menaquinone 8 in the cytosol. S-adenosylmethione:2-demethylmenaquinone methyltransferase, encoded by WP_014967577.1 or WP_014968058.1.
- L-Aspartate + Menaquinone 8 => H+ + Iminoaspartate + Menaquinol 8 in the cytosol. L-aspartate oxidase, no gene assigned.
- Dihydroxyacetone phosphate + Iminoaspartate => 2 H2O + Phosphate + Quinolinate in the cytosol. Quinolinate synthase (EC 2.5.1.72), encoded by WP_041701283.1.
- 2 H+ + 5-Phospho-alpha-D-ribose 1-diphosphate + Quinolinate => CO2 + Nicotinate D-ribonucleotide + Diphosphate in the cytosol. Nicotinate-nucleotide diphosphorylase (carboxylating) (EC 2.4.2.19), encoded by WP_014968290.1 or WP_041701284.1.
- H+ + 1-hydroxy-2-methyl-2-(E)-butenyl 4-diphosphate + NADH => Dimethylallyl diphosphate + H2O + NAD+ in the cytosol. 1-hydroxy-2-methyl-2-(E)-butenyl 4-diphosphate reductase (dmpp) (EC 1.17.1.2), encoded by WP_014967583.1.
- Dimethylallyl diphosphate + Isopentenyl diphosphate => Geranyl diphosphate + Diphosphate in the cytosol. Dimethylallyltranstransferase (EC 2.5.1.1), encoded by WP_014967533.1.
- Geranyl diphosphate + Isopentenyl diphosphate => Farnesyl diphosphate + Diphosphate in the cytosol. Geranyltranstransferase (EC 2.5.1.10), encoded by WP_014967533.1.
- Farnesyl diphosphate + 5 Isopentenyl diphosphate => All-trans-Octaprenyl diphosphate + 5 Diphosphate in the cytosol. Octaprenyl pyrophosphate synthase (EC 2.5.1.90), no gene assigned.
- Farnesyl diphosphate + 8 Isopentenyl diphosphate => 8 Diphosphate + Undecaprenyl diphosphate in the cytosol. Undecaprenyl diphosphate synthase (EC 2.5.1, 2.5.1.31, 2.5.1.), encoded by WP_014967275.1 or WP_014967711.1.
- Oxidized glutathione + H+ + NADPH <=> 2 Reduced glutathione + NADP+ in the cytosol. Glutathione oxidoreductase (EC 1.8.1.7), no gene assigned.
- GTP + H2O => 2-Amino-4-hydroxy-6-(erythro-1,2,3-trihydroxypropyl)dihydropteridine triphosphate + Formate + H+ in the cytosol. GTP cyclohydrolase I (EC 3.5.4.16), encoded by WP_041701781.1.
- 2-Amino-4-hydroxy-6-(erythro-1,2,3-trihydroxypropyl)dihydropteridine triphosphate + H2O => Dihydroneopterin monophosphate + H+ + Diphosphate in the cytosol. Dihydroneopterin triphosphate pyrophosphatase (EC 3.6.1.67), encoded by WP_014968761.1.
- Dihydroneopterin monophosphate + H2O => Dihydroneopterin + Phosphate in the cytosol. Dihydroneopterin monophosphate dephosphorylase (EC 3.6.1.-), encoded by WP_014968761.1.
- Dihydroneopterin <=> 6-hydroxymethyl dihydropterin + Glycolaldehyde in the cytosol. Dihydroneopterin aldolase reversible (EC 4.1.2.25), encoded by WP_014966396.1 or WP_014968245.1.
- 6-hydroxymethyl dihydropterin + ATP => 6-hydroxymethyl-dihydropterin pyrophosphate + AMP + H+ in the cytosol. 6-hydroxymethyl-dihydropterin pyrophosphokinase (EC 2.7.6.3), encoded by WP_014968244.1.
- GTP + 3 H2O => 2,5-Diamino-6-(ribosylamino)-4-(3H)-pyrimidinone 5'-phosphate + Formate + 2 H+ + Diphosphate in the cytosol. GTP cyclohydrolase II (25drapp) (EC 3.5.4.25), encoded by WP_014968726.1.
- 2,5-Diamino-6-(ribosylamino)-4-(3H)-pyrimidinone 5'-phosphate + H+ + H2O => 5-Amino-6-(5'-phosphoribosylamino)uracil + Ammonium in the cytosol. Diaminohydroxyphosphoribosylaminopryrimidine deaminase (25drapp) (EC 3.5.4.26), no gene assigned.
- 5-Amino-6-(5'-phosphoribosylamino)uracil + H+ + NADPH => 5-Amino-6-(5'-phosphoribitylamino)uracil + NADP+ in the cytosol. 5-amino-6-(5-phosphoribosylamino)uracil reductase (EC 1.1.1.193), encoded by WP_014968724.1.
- 5-Amino-6-(5'-phosphoribitylamino)uracil + H2O => 4-(1-D-Ribitylamino)-5-aminouracil + Phosphate in the cytosol. Pyrimidine phosphatase (EC 3.1.3.-), no gene assigned.
- ATP + GTP => AMP + Guanosine 3'-diphosphate 5'-triphosphate + H+ in the cytosol. GTP diphosphokinase (EC 2.7.6.5), encoded by WP_014967340.1 or WP_014967878.1.
- Guanosine 3'-diphosphate 5'-triphosphate + H2O => GTP + Diphosphate in the cytosol. Guanosine 3'-diphosphate 5'-triphosphate 3'-diphosphatase (EC 3.1.7.2), no gene assigned.
- 4-Methyl-5-(2-hydroxyethyl)-thiazole + ATP => 4-Methyl-5-(2-phosphoethyl)-thiazole + ADP + H+ in the cytosol. Hydroxyethylthiazole kinase (EC 2.7.1.50), encoded by WP_041701718.1.
- 4-Amino-5-hydroxymethyl-2-methylpyrimidine + ATP => 4-Amino-2-methyl-5-phosphomethylpyrimidine + ADP + H+ in the cytosol. Hydroxymethylpyrimidine kinase (ATP) (EC 2.7.1.49), encoded by WP_014967915.1.
- H+ + 1-hydroxy-2-methyl-2-(E)-butenyl 4-diphosphate + NADH => H2O + Isopentenyl diphosphate + NAD+ in the cytosol. 1-hydroxy-2-methyl-2-(E)-butenyl 4-diphosphate reductase (ipdp) (EC 1.17.1.2), encoded by WP_014967583.1.
- H+ + Octanoyl-ACP (n-C8:0ACP) => Acyl carrier protein + Octanoate (protein bound) in the cytosol. Lipoyl(octanoyl) transferase, encoded by WP_014966296.1.
- 3-Methyl-2-oxobutanoate + H2O + 5,10-Methylenetetrahydrofolate => 2-Dehydropantoate + 5,6,7,8-Tetrahydrofolate in the cytosol. 3-methyl-2-oxobutanoate hydroxymethyltransferase (EC 2.1.2.11), encoded by WP_014968715.1.
- 2-Dehydropantoate + H+ + NADPH => NADP+ + (R)-Pantoate in the cytosol. 2-dehydropantoate 2-reductase (EC 1.1.1.169), encoded by WP_014967382.1.
- H2O + NAD+ => AMP + 2 H+ + NMN in the cytosol. NAD diphosphatase (EC 3.6.1.9), encoded by WP_014966529.1.
- ATP + NAD+ => ADP + H+ + NADP+ in the cytosol. NAD kinase (EC 2.7.1.23), encoded by WP_014967118.1.
- ATP + Deamino-NAD+ + Ammonium => AMP + H+ + NAD+ + Diphosphate in the cytosol. NAD synthase (nh3) (EC 6.3.1.5), encoded by WP_014967194.1.
- H2O + Nicotinamide => Nicotinate + Ammonium in the cytosol. Nicotinamidase (EC 3.5.1.19), encoded by WP_014968933.1 or WP_014969012.1.
- S-Adenosyl-L-methionine + NADPH + L-Tyrosine => P-Cresol + 5'-Deoxyadenosine + Dehydroglycine + H+ + L-Methionine + NADP+ in the cytosol. Tyrosine lyase (EC 4.1.99.19), encoded by WP_014967317.1.
- 4-Hydroxy-L-threonine + ATP => ADP + H+ + O-Phospho-4-hydroxy-L-threonine in the cytosol. 4-Hydroxy-L-threonine kinase (EC 2.7.1), no gene assigned.
- H2O + O-Phospho-4-hydroxy-L-threonine => 4-Hydroxy-L-threonine + Phosphate in the cytosol. 4-Hydroxy-L-threonine synthase (EC 4.2.3.1), encoded by WP_014966287.1.
- H2O + Pyridoxine 5'-phosphate => Phosphate + Pyridoxine in the cytosol. Pyridoxine 5-phosphate phosphatase (EC 3.1.3.74), encoded by WP_014967903.1.
- ATP + Pyridoxine => ADP + H+ + Pyridoxine 5'-phosphate in the cytosol. Pyridoxine kinase (EC 2.7.1.35), no gene assigned.

Genes: WP_014966287.1, WP_014968224.1, WP_014968249.1, WP_081580422.1, WP_014968250.1, WP_014968251.1, WP_014967867.1, WP_014967577.1, WP_014968058.1, WP_014966764.1, WP_014968724.1, WP_014968713.1, WP_014968052.1, WP_014969029.1, WP_081580430.1, WP_014967808.1, WP_014969034.1, WP_014968060.1, WP_014966304.1, WP_014966366.1, WP_041702225.1, WP_081580403.1, WP_014967772.1, WP_014967874.1, WP_014968726.1, WP_014966591.1, WP_014967033.1, WP_014968159.1, WP_014966396.1, WP_014968245.1, WP_014968246.1, WP_014967533.1, WP_014967583.1, WP_014968761.1, WP_014967142.1, WP_014967382.1, WP_014967709.1, WP_014967534.1, WP_014967697.1, WP_014968465.1, WP_014968592.1, WP_014968598.1, WP_014968426.1, WP_041701781.1, WP_014967340.1, WP_014967878.1, WP_041701718.1, WP_014968596.1, WP_014967915.1, WP_014968244.1, WP_041701611.1, WP_095532014.1, WP_014966296.1, WP_014966297.1, WP_014968444.1, WP_014968447.1, WP_041702147.1, WP_014968715.1, WP_014969035.1, WP_014969022.1, WP_014968635.1, WP_014966529.1, WP_014967118.1, WP_014967194.1, WP_014968933.1, WP_014969012.1, WP_014968290.1, WP_041701284.1, WP_014968714.1, WP_014967903.1, WP_014968183.1, WP_014968493.1, WP_014968594.1, WP_014967830.1, WP_014966401.1, WP_014967805.1, WP_041701283.1, WP_014968727.1, WP_014968597.1, WP_051003974.1, WP_014967317.1, WP_014967275.1, WP_014967711.1, WP_014968595.1

Subsystem: Cofactor and Prosthetic Group Biosynthesis